D-Glutamine and D-glutamate metabolism in Paenibacillus senegalensis JC66
Subsystem of 1033743.3 (emmamglass/ProbioticsAndWomensHealth), a genome-scale metabolic model of Paenibacillus senegalensis JC66. It holds 4 reactions and 5 genes.
The model file names no subsystems; reactions are grouped by the subsystem or pathway that their identifiers have in BiGG, VMH, KEGG or MetaCyc, so a group may be only a fragment of its pathway.
Gene identifiers with a prefix, such as pnp:IJ22_30410, appear to be sequence matches in KEGG and can belong to other species.

1. D-Glutamine amidohydrolase, EC 3.5.1.2, 3.5.1.35, 3.5.1.38
   D-Glutamine + H2O -> NH3 + D-Glutamate  (cytosol)
   Genes: pnp:IJ22_30410

2. UDP-N-acetylmuramoyl-L-alanine:D-glutamate ligase(ADP-forming), EC 6.3.2.9
   UDP-N-acetylmuramoyl-L-alanine + D-Glutamate + ATP -> UDP-N-acetylmuramoyl-L-alanyl-D-glutamate + ADP + Phosphate + H+  (cytosol)
   Genes: pswu:SY83_15045

3. Glutamate Racemase, EC 5.1.1.3
   L-Glutamate <-> D-Glutamate  (cytosol)
   Genes: pswu:SY83_20865

4. UDP-N-acetylmuramate:L-alanine ligase (ADP-forming), EC 6.3.2.8
   ATP + L-Alanine + UDP-MurNAc -> ADP + Phosphate + H+ + UDP-N-acetylmuramoyl-L-alanine  (cytosol)
   Genes: bha:BH3248 or ndk:I601_2734

Genes: pswu:SY83_15045, pnp:IJ22_30410, pswu:SY83_20865, bha:BH3248, ndk:I601_2734